One subsystem of AGORA2 Acinetobacter baumannii 6014059, a genome-scale metabolic model of Acinetobacter baumannii 6014059, version 2.01: 14 reactions and 8 genes.

- Glyceraldehyde 3-phosphate + proton + Pyruvate => Carbon dioxide + 1-deoxy-D-xylulose 5-phosphate in the cytosol. 1-deoxy-D-xylulose 5-phosphate synthase (EC 4.1.3.37), encoded by Acinetobacter_baumannii_6014059__.RAST.CDS.3428.
- 1-deoxy-D-xylulose 5-phosphate + proton + Nicotinamide adenine dinucleotide phosphate - reduced <=> 2-C-methyl-D-erythritol 4-phosphate + Nicotinamide adenine dinucleotide phosphate in the cytosol. 1-deoxy-D-xylulose reductoisomerase, reversible (EC 1.1.1.267), encoded by Acinetobacter_baumannii_6014059__.RAST.CDS.1423.
- 2-C-methyl-D-erythritol 4-phosphate + CTP + proton => 4-(cytidine 5-diphospho)-2-C-methyl-D-erythritol + Diphosphate in the cytosol. 2-C-methyl-D-erythritol 4-phosphate cytidylyltransferase (EC 2.7.7.60), encoded by Acinetobacter_baumannii_6014059__.RAST.CDS.976.
- 4-(cytidine 5-diphospho)-2-C-methyl-D-erythritol + ATP => 2-phospho-4-(cytidine 5-diphospho)-2-C-methyl-D-erythritol + ADP + proton in the cytosol. 4-(cytidine 5-diphospho)-2-C-methyl-D-erythritol kinase (EC 2.7.1.148), encoded by Acinetobacter_baumannii_6014059__.RAST.CDS.3625.
- 2-phospho-4-(cytidine 5-diphospho)-2-C-methyl-D-erythritol => 2-C-methyl-D-erythritol 2,4-cyclodiphosphate + CMP in the cytosol. 2-C-methyl-D-erythritol 2,4-cyclodiphosphate synthase (EC 4.6.1.12), encoded by Acinetobacter_baumannii_6014059__.RAST.CDS.1435.
- 2-C-methyl-D-erythritol 2,4-cyclodiphosphate + Nicotinamide adenine dinucleotide - reduced => 1-hydroxy-2-methyl-2-(E)-butenyl 4-diphosphate + Water + Nicotinamide adenine dinucleotide in the cytosol. 2C-methyl-D-erythritol 2,4 cyclodiphosphate dehydratase (EC 1.17.7.1), encoded by Acinetobacter_baumannii_6014059__.RAST.CDS.790.
- 1-hydroxy-2-methyl-2-(E)-butenyl 4-diphosphate + proton + Nicotinamide adenine dinucleotide - reduced => Dimethylallyl diphosphate + Water + Nicotinamide adenine dinucleotide in the cytosol. 1-hydroxy-2-methyl-2-(E)-butenyl 4-diphosphate reductase (dmpp) (EC 1.17.1.2), encoded by Acinetobacter_baumannii_6014059__.RAST.CDS.1316.
- 1-hydroxy-2-methyl-2-(E)-butenyl 4-diphosphate + proton + Nicotinamide adenine dinucleotide phosphate - reduced <=> Dimethylallyl diphosphate + Water + Nicotinamide adenine dinucleotide phosphate in the cytosol. 4-hydroxy-3-methylbut-2-enyl diphosphate reductase (NADP), reversible (EC 1.17.1.2), encoded by Acinetobacter_baumannii_6014059__.RAST.CDS.1316.
- 1-hydroxy-2-methyl-2-(E)-butenyl 4-diphosphate + proton + Nicotinamide adenine dinucleotide - reduced => Water + Isopentenyl diphosphate + Nicotinamide adenine dinucleotide in the cytosol. 1-hydroxy-2-methyl-2-(E)-butenyl 4-diphosphate reductase (ipdp) (EC 1.17.1.2), encoded by Acinetobacter_baumannii_6014059__.RAST.CDS.1316.
- all-trans-Heptaprenyl diphosphate + Isopentenyl diphosphate => all-trans-Octaprenyl diphosphate + Diphosphate in the cytosol. all-trans-Heptaprenyltransferase (EC 2.5.1.90), no gene assigned.
- all-trans-Hexaprenyl diphosphate + Isopentenyl diphosphate => all-trans-Heptaprenyl diphosphate + Diphosphate in the cytosol. trans-hexaprenyltranstransferase (EC 2.5.1.30), no gene assigned.
- Farnesyl diphosphate + 3 Isopentenyl diphosphate => all-trans-Hexaprenyl diphosphate + 3 Diphosphate in the cytosol. Hexaprenyl-pyrophosphate-synthase (EC 2.5.1.83), no gene assigned.
- 1-hydroxy-2-methyl-2-(E)-butenyl 4-diphosphate + proton + Nicotinamide adenine dinucleotide phosphate - reduced => Water + Isopentenyl diphosphate + Nicotinamide adenine dinucleotide phosphate in the cytosol. isopentenyl-diphosphateNAD(P)+ oxidoreductase (EC 1.17.1.2), encoded by Acinetobacter_baumannii_6014059__.RAST.CDS.1316.
- 4-hydroxybenzoate + all-trans-Nonaprenyl diphosphate; solanesyl diphosphate <=> Nonaprenyl-4-hydroxybenzoate + Diphosphate in the cytosol. solanesyl-diphosphate:4-hydroxybenzoate nonaprenyltransferase, encoded by Acinetobacter_baumannii_6014059__.RAST.CDS.2675.

Subsystem: Terpenoid backbone biosynthesis